Pantoea.dispersa_13_model (LanCong07/maize): Murein Biosynthesis
Organism: Pantoea dispersa
8 reactions and 1 gene.
The model file names no subsystems; reactions are grouped by the subsystem or pathway that their identifiers have in BiGG, VMH, KEGG or MetaCyc, so a group may be only a fragment of its pathway.

reaction | equation | compartment | EC | gene rule | PMID
MPTG: Murein polymerizing transglycosylase | 2 Undecaprenyl-diphospho-N-acetylmuramoyl-(N-acetylglucosamine)-L-ala-D-glu-meso-2,6-diaminopimeloyl-D-ala-D-ala [cytosol] -> 2 H+ [cytosol] + Two linked disacharide pentapeptide murein units (uncrosslinked, middle of chain) [periplasm] + 2 Undecaprenyl diphosphate [cytosol] | several | - | bin1_SPAdes_re_assembly_contigs_fa_32 | -
MCTP1App: Murein crosslinking transpeptidase 1A:(A2pm->D-ala) (periplasm) | Two linked disacharide pentapeptide murein units (uncrosslinked, middle of chain) -> D-Alanine + Two disacharide linked murein units, pentapeptide crosslinked tetrapeptide (A2pm->D-ala) (middle of chain) | periplasm | - | bin1_SPAdes_re_assembly_contigs_fa_32 | -
MLDCP1App: Murein L,D-carboxypeptidase (murein5px4p) (periplasm) | H2O + Two disacharide linked murein units, pentapeptide crosslinked tetrapeptide (A2pm->D-ala) (middle of chain) -> D-Alanyl-D-alanine + Two disacharide linked murein units, tripeptide crosslinked tetrapeptide (A2pm->D-ala) (middle of chain) | periplasm | 3.4.17.13 | - | -
MCTP1Bpp: Murein crosslinking transpeptidase 1B:(A2pm->A2pm) (periplasm) | Two linked disacharide pentapeptide murein units (uncrosslinked, middle of chain) -> D-Alanyl-D-alanine + Two disacharide linked murein units, pentapeptide corsslinked tripeptide (A2pm->A2pm) (middle of chain) | periplasm | - | bin1_SPAdes_re_assembly_contigs_fa_32 | -
MLDCP3App: Murein L,D-carboxypeptidase (murein5px3p) (periplasm) | H2O + Two disacharide linked murein units, pentapeptide corsslinked tripeptide (A2pm->A2pm) (middle of chain) -> D-Alanyl-D-alanine + Two disacharide linked murein units, tripeptide crosslinked tripeptide (A2pm->A2pm) (middle of chain) | periplasm | 3.4.17.13 | - | -
MPTG2: Murein polymerizing transglycosylase 2 (three linked units) | Two linked disacharide pentapeptide murein units (uncrosslinked, middle of chain) [periplasm] + Undecaprenyl-diphospho-N-acetylmuramoyl-(N-acetylglucosamine)-L-ala-D-glu-meso-2,6-diaminopimeloyl-D-ala-D-ala [cytosol] -> H+ [cytosol] + Three linked disacharide pentapeptide murein units (uncrosslinked, middle of chain) [periplasm] + Undecaprenyl diphosphate [cytosol] | several | - | bin1_SPAdes_re_assembly_contigs_fa_32 | -
MCTP2App: Murein crosslinking transpeptidase 1A:(A2pm->D-ala) (periplasm) | Three linked disacharide pentapeptide murein units (uncrosslinked, middle of chain) -> 2 D-Alanine + Three disacharide linked murein units (pentapeptide crosslinked tetrapeptide (A2pm->D-ala) tetrapeptide corsslinked tetrapeptide (A2pm->D-ala)) (middle of chain) | periplasm | - | bin1_SPAdes_re_assembly_contigs_fa_32 | -
MDDCP2pp: Murein D,D-carboxypeptidase (murein5px4px4p) (periplasm) | H2O + Three disacharide linked murein units (pentapeptide crosslinked tetrapeptide (A2pm->D-ala) tetrapeptide corsslinked tetrapeptide (A2pm->D-ala)) (middle of chain) -> D-Alanine + Three disacharide linked murein units (tetrapeptide crosslinked tetrapeptide (A2pm->D-ala) & tetrapeptide corsslinked tetrapeptide (A2pm->D-ala)) (middle of chain) | periplasm | 3.4.16.4 | - | -